halo_metacycmodel_100 (Halo-GEM): L-isoleucine biosynthesis I (from threonine)
Organism: an organism that the file does not name
5 reactions and 8 genes.

1. 2-iminobutanoate deaminase, EC 3.5.99.10
   2-iminobutanoate + H+ + H2O => 2-oxobutanoate + ammonium  (system)
   Genes: TD01GL003750

2. (S)-2-aceto-2-hydroxybutanoate synthase;acetohydroxybutanoate synthase;pyruvate:2-oxobutanoate acetaldehydetransferase (decarboxylating), EC 2.2.1.6
   2-oxobutanoate + H+ + pyruvate => (S)-2-aceto-2-hydroxybutanoate + CO2  (system)
   Genes: TD01GL003202 or TD01GL003203 or TD01GL003289

3. (R)-2,3-dihydroxy-3-methylpentanoate isomeroreductase;(R)-2,3-dihydroxy-3-methylpentanoate:NADP+ oxidoreductase (isomerizing), EC 1.1.1.86
   (S)-2-aceto-2-hydroxybutanoate + NADPH + H+ => (R)-2,3-dihydroxy-3-methylpentanoate + NADP+  (system)
   Genes: TD01GL003199

4. 2,3-dihydroxy-3-methylvalerate hydro-lyase;(R)-2,3-dihydroxy-3-methylpentanoate dehydratase;dihydroxy-acid dehydratase, EC 4.2.1.9
   (R)-2,3-dihydroxy-3-methylpentanoate => (S)-3-methyl-2-oxopentanoate + H2O  (system)
   Genes: TD01GL002565 or TD01GL002693

5. branched-chain-amino-acid aminotransferase;isoleucine transaminase;L-isoleucine:2-oxoglutarate aminotransferase, EC 2.6.1.42
   2-oxoglutarate + L-isoleucine <=> (S)-3-methyl-2-oxopentanoate + L-glutamate  (system)
   Genes: TD01GL000683

Genes: TD01GL003750, TD01GL002565, TD01GL002693, TD01GL000683, TD01GL003202, TD01GL003203, TD01GL003289, TD01GL003199